A KEGG organism pathway
Organism: Komagataella phaffii (Eukaryotes > Fungi > Ascomycetes > Pichiomycetes) (part 3 of 3)
The steps and any description are KEGG's general ones. This genome's genes are matched to them by orthology.

Further reactions:
* sn-Glycerol 3-phosphate <=> 1-Acyl-sn-glycerol 3-phosphate. sn-Glycerol 3-phosphate + Acyl-CoA <=> 1-Acyl-sn-glycerol 3-phosphate + CoA (R00851, EC 2.3.1.15). Catalysed by glycerol-3-phosphate O-acyltransferase / dihydroxyacetone phosphate acyltransferase: PAS_chr1-3_0081, PAS_chr3_0073.
* 4-Hydroxy-3-polyprenylbenzoate <=> 3,4-Dihydroxy-5-polyprenylbenzoate. 4-Hydroxy-3-polyprenylbenzoate + 2 Reduced [2Fe-2S] ferredoxin + Oxygen + 2 H+ <=> 3,4-Dihydroxy-5-polyprenylbenzoate + 2 Oxidized [2Fe-2S] ferredoxin + H2O (R08770, EC 1.14.15.45). Catalysed by 4-hydroxy-3-polyprenylbenzoate 5-hydroxylase / 2-methoxy-6-polyprenylphenol 4-hydroxylase: PAS_chr2-2_0303.
* 3,4-Dihydroxy-5-polyprenylbenzoate <=> 3-Methoxy-4-hydroxy-5-polyprenylbenzoate. 3,4-Dihydroxy-5-polyprenylbenzoate + S-Adenosyl-L-methionine <=> 3-Methoxy-4-hydroxy-5-polyprenylbenzoate + S-Adenosyl-L-homocysteine (R08771, EC 2.1.1.114). Catalysed by polyprenyldihydroxybenzoate methyltransferase / 3-demethylubiquinol 3-O-methyltransferase: PAS_chr3_0169.
* 3-Methoxy-4-hydroxy-5-polyprenylbenzoate <=> 2-Polyprenyl-6-methoxyphenol. 3-Methoxy-4-hydroxy-5-polyprenylbenzoate <=> 2-Polyprenyl-6-methoxyphenol + CO2 (R08772, EC 4.1.1.130). Catalysed by 4-hydroxy-3-methoxy-5-polyprenylbenzoate decarboxylase: PAS_chr3_0725.
* 2-Polyprenyl-6-methoxyphenol <=> 2-Polyprenyl-6-methoxy-1,4-benzoquinone. 2-Polyprenyl-6-methoxyphenol + Oxygen <=> 2-Polyprenyl-6-methoxy-1,4-benzoquinone + H2O (R08773, EC 1.14.13.-). Catalysed by 4-hydroxy-3-polyprenylbenzoate 5-hydroxylase / 2-methoxy-6-polyprenylphenol 4-hydroxylase: PAS_chr2-2_0303.
* 2-Polyprenyl-6-methoxy-1,4-benzoquinone <=> 2-Polyprenyl-3-methyl-6-methoxy-1,4-benzoquinone. 2-Polyprenyl-6-methoxy-1,4-benzoquinone + S-Adenosyl-L-methionine <=> 2-Polyprenyl-3-methyl-6-methoxy-1,4-benzoquinone + S-Adenosyl-L-homocysteine (R08774). Catalysed by 2-methoxy-6-polyprenyl-1,4-benzoquinol methylase: PAS_chr2-1_0763.
* 2-Polyprenyl-3-methyl-6-methoxy-1,4-benzoquinone <=> 2-Polyprenyl-3-methyl-5-hydroxy-6-methoxy-1,4-benzoquinone. 2-Polyprenyl-3-methyl-6-methoxy-1,4-benzoquinone + Reduced acceptor + Oxygen <=> 2-Polyprenyl-3-methyl-5-hydroxy-6-methoxy-1,4-benzoquinone + Acceptor + H2O (R08775, EC 1.14.13.-). Catalysed by 3-demethoxyubiquinol 3-hydroxylase: PAS_chr1-1_0169.
* 2-Polyprenyl-3-methyl-5-hydroxy-6-methoxy-1,4-benzoquinone <=> Ubiquinone. 2-Polyprenyl-3-methyl-5-hydroxy-6-methoxy-1,4-benzoquinone + S-Adenosyl-L-methionine <=> Ubiquinone + S-Adenosyl-L-homocysteine (R08781, EC 2.1.1.64). Catalysed by polyprenyldihydroxybenzoate methyltransferase / 3-demethylubiquinol 3-O-methyltransferase: PAS_chr3_0169.
* 2-Polyprenyl-3-methyl-6-methoxy-1,4-benzoquinone <=> 2-Polyprenyl-3-methyl-5-hydroxy-6-methoxy-1,4-benzoquinone. 2-Polyprenyl-3-methyl-6-methoxy-1,4-benzoquinone + NADH + Oxygen <=> 2-Polyprenyl-3-methyl-5-hydroxy-6-methoxy-1,4-benzoquinone + NAD+ + H2O (R13408, EC 1.14.13.253). Catalysed by 3-demethoxyubiquinone 3-hydroxylase (NADH): PAS_chr1-1_0169.
* D-Fructose 6-phosphate <=> D-Fructose 1,6-bisphosphate. ATP + D-Fructose 6-phosphate <=> ADP + D-Fructose 1,6-bisphosphate (R00756, EC 2.7.1.11). Catalysed by 6-phosphofructokinase 1: PAS_chr1-4_0047, PAS_chr2-1_0402.
* D-Fructose 1,6-bisphosphate <=> Glycerone phosphate + D-Glyceraldehyde 3-phosphate (R01068, EC 4.1.2.13). Catalysed by fructose-bisphosphate aldolase, class II: PAS_chr1-1_0072, PAS_chr1-1_0319.
* D-Glyceraldehyde 3-phosphate <=> Glycerone phosphate (R01015, EC 5.3.1.1). Catalysed by triosephosphate isomerase (TIM): PAS_chr3_0951.
* D-Glyceraldehyde 3-phosphate <=> 3-Phospho-D-glyceroyl phosphate. D-Glyceraldehyde 3-phosphate + Orthophosphate + NAD+ <=> 3-Phospho-D-glyceroyl phosphate + NADH + H+ (R01061, EC 1.2.1.12). Catalysed by glyceraldehyde 3-phosphate dehydrogenase (phosphorylating): PAS_chr2-1_0437.
* D-Glyceraldehyde 3-phosphate + D-Fructose 6-phosphate <=> D-Erythrose 4-phosphate + D-Xylulose 5-phosphate. D-Fructose 6-phosphate + D-Glyceraldehyde 3-phosphate <=> D-Erythrose 4-phosphate + D-Xylulose 5-phosphate (R01067, EC 2.2.1.1). Catalysed by transketolase: PAS_chr1-4_0150.
* D-Glyceraldehyde 3-phosphate + Sedoheptulose 7-phosphate <=> D-Xylulose 5-phosphate + D-Ribose 5-phosphate. Sedoheptulose 7-phosphate + D-Glyceraldehyde 3-phosphate <=> D-Ribose 5-phosphate + D-Xylulose 5-phosphate (R01641, EC 2.2.1.1). Catalysed by transketolase: PAS_chr1-4_0150.
* D-Ribose 5-phosphate <=> 5-Phospho-alpha-D-ribose 1-diphosphate. ATP + D-Ribose 5-phosphate <=> AMP + 5-Phospho-alpha-D-ribose 1-diphosphate (R01049, EC 2.7.6.1). Catalysed by ribose-phosphate pyrophosphokinase: PAS_chr1-1_0006, PAS_chr1-1_0436, PAS_chr2-2_0174, PAS_chr3_0062.
* D-Ribose 5-phosphate <=> D-Ribulose 5-phosphate (R01056, EC 5.3.1.6). Catalysed by ribose 5-phosphate isomerase A: PAS_chr4_0212, PAS_chr4_0213.
* D-Glyceraldehyde 3-phosphate + Sedoheptulose 7-phosphate <=> D-Erythrose 4-phosphate + D-Fructose 6-phosphate. Sedoheptulose 7-phosphate + D-Glyceraldehyde 3-phosphate <=> D-Erythrose 4-phosphate + D-Fructose 6-phosphate (R08575, EC 2.2.1.2). Catalysed by transaldolase: PAS_chr2-2_0337, PAS_chr2-2_0338.
* D-Fructose 6-phosphate <=> D-Fructose 1,6-bisphosphate. D-Fructose 1,6-bisphosphate + H2O <=> D-Fructose 6-phosphate + Orthophosphate (R00762, EC 3.1.3.11). Catalysed by fructose-1,6-bisphosphatase I: PAS_chr3_0868.
* L-2-Aminoadipate <=> 2-Oxoadipate. L-2-Aminoadipate + 2-Oxoglutarate <=> 2-Oxoadipate + L-Glutamate (R01939, EC 2.6.1.39). Catalysed by aromatic amino acid aminotransferase I / 2-aminoadipate transaminase: PAS_chr1-4_0608.
* 2-Oxoadipate <=> Glutaryl-CoA. 2-Oxoadipate + CoA + NAD+ <=> Glutaryl-CoA + CO2 + NADH + H+ (R01933, EC 1.2.1.-). Catalysed by dihydrolipoyl dehydrogenase: PAS_chr2-2_0048; 2-oxoglutarate dehydrogenase E2 component (dihydrolipoamide succinyltransferase): PAS_chr1-3_0094.
* L-2-Aminoadipate <=> L-2-Aminoadipate adenylate. L-2-Aminoadipate + ATP <=> L-2-Aminoadipate adenylate + Diphosphate (R03098, EC 1.2.1.95). Catalysed by L-2-aminoadipate reductase: PAS_chr1-4_0153.
* L-2-Aminoadipate adenylate <=> alpha-Aminoadipoyl-S-acyl enzyme. L-2-Aminoadipate adenylate + Holo-Lys2 <=> alpha-Aminoadipoyl-S-acyl enzyme + AMP (R04863, EC 1.2.1.95). Catalysed by L-2-aminoadipate reductase: PAS_chr1-4_0153.
* alpha-Aminoadipoyl-S-acyl enzyme <=> L-2-Aminoadipate 6-semialdehyde. alpha-Aminoadipoyl-S-acyl enzyme + NADPH + H+ <=> L-2-Aminoadipate 6-semialdehyde + Holo-Lys2 + NADP+ (R04390, EC 1.2.1.95). Catalysed by L-2-aminoadipate reductase: PAS_chr1-4_0153.
* N6-(L-1,3-Dicarboxypropyl)-L-lysine <=> L-Lysine. N6-(L-1,3-Dicarboxypropyl)-L-lysine + NAD+ + H2O <=> L-Lysine + 2-Oxoglutarate + NADH + H+ (R00715, EC 1.5.1.7). Catalysed by saccharopine dehydrogenase (NAD+, L-lysine forming): PAS_chr1-1_0447.
* L-2-Aminoadipate 6-semialdehyde <=> N6-(L-1,3-Dicarboxypropyl)-L-lysine. N6-(L-1,3-Dicarboxypropyl)-L-lysine + NADP+ + H2O <=> L-Glutamate + L-2-Aminoadipate 6-semialdehyde + NADPH + H+ (R02315, EC 1.5.1.10). Catalysed by saccharopine dehydrogenase (NADP+, L-glutamate forming): PAS_chr3_0528.
* Cephalosporin C <=> (7R)-7-(5-Carboxy-5-oxopentanoyl)aminocephalosporinate. Cephalosporin C + H2O + Oxygen <=> (7R)-7-(5-Carboxy-5-oxopentanoyl)aminocephalosporinate + Ammonia + Hydrogen peroxide (R07400, EC 1.4.3.3). Catalysed by D-amino-acid oxidase: PAS_chr3_0406, PAS_chr3_1033.
* Indole <=> L-Tryptophan. L-Serine + Indole <=> L-Tryptophan + H2O (R00674, EC 4.2.1.20). Catalysed by tryptophan synthase beta chain: PAS_chr3_0634.
* S-Adenosyl-L-methionine <=> S-Adenosylmethioninamine. S-Adenosyl-L-methionine + H+ <=> S-Adenosylmethioninamine + CO2 (R00178, EC 4.1.1.50). Catalysed by S-adenosylmethionine decarboxylase: PAS_chr2-1_0202.
* L-Arginine <=> Urea + L-Ornithine. L-Arginine + H2O <=> L-Ornithine + Urea (R00551, EC 3.5.3.1). Catalysed by arginase: PAS_chr2-2_0288, PAS_chr4_0684.
* Urea <=> Urea-1-carboxylate. ATP + Urea + HCO3- <=> ADP + Orthophosphate + Urea-1-carboxylate (R00774, EC 6.3.4.6). Catalysed by urea carboxylase / allophanate hydrolase: PAS_chr4_0173.
* Urea-1-carboxylate <=> CO2. Urea-1-carboxylate + H2O <=> 2 CO2 + 2 Ammonia (R00005, EC 3.5.1.54). Catalysed by urea carboxylase / allophanate hydrolase: PAS_chr4_0173.
* Prephenate <=> 3-(4-Hydroxyphenyl)pyruvate. Prephenate + NADP+ <=> 3-(4-Hydroxyphenyl)pyruvate + CO2 + NADPH + H+ (R01730, EC 1.3.1.13). Catalysed by prephenate dehydrogenase (NADP+): PAS_chr2-2_0317.
* Isocitrate <=> 2-Oxoglutarate. Isocitrate + NAD+ <=> 2-Oxoglutarate + CO2 + NADH + H+ (R00709, EC 1.1.1.41). Catalysed by isocitrate dehydrogenase (NAD+): PAS_chr2-1_0120, PAS_chr4_0580.
* Isocitrate <=> Oxalosuccinate. Isocitrate + NADP+ <=> Oxalosuccinate + NADPH + H+ (R01899, EC 1.1.1.42). Catalysed by isocitrate dehydrogenase: PAS_chr1-1_0233, PAS_chr2-1_0580.
* Oxalosuccinate <=> 2-Oxoglutarate. Oxalosuccinate <=> 2-Oxoglutarate + CO2 (R00268, EC 1.1.1.42). Catalysed by isocitrate dehydrogenase: PAS_chr1-1_0233, PAS_chr2-1_0580.
* (S)-Malate <=> Fumarate. (S)-Malate <=> Fumarate + H2O (R01082, EC 4.2.1.2). Catalysed by fumarate hydratase, class II: PAS_chr3_0647.
* D-Glucose 1-phosphate <=> alpha-D-Glucose 6-phosphate (R00959, EC 5.4.2.2). Catalysed by phosphoglucomutase: PAS_chr1-4_0264, PAS_chr2-1_0771.
* alpha-D-Glucose 6-phosphate <=> beta-D-Glucose 6-phosphate (R02739, EC 5.1.3.15, 5.3.1.9). Catalysed by glucose-6-phosphate 1-epimerase: PAS_chr1-4_0042; glucose-6-phosphate isomerase: PAS_chr3_0456.
* beta-D-Glucose 6-phosphate <=> D-Glucono-1,5-lactone 6-phosphate. beta-D-Glucose 6-phosphate + NADP+ <=> D-Glucono-1,5-lactone 6-phosphate + NADPH + H+ (R02736, EC 1.1.1.363, 1.1.1.49). Catalysed by glucose-6-phosphate 1-dehydrogenase: PAS_chr2-1_0308.
* D-Glucono-1,5-lactone 6-phosphate <=> 6-Phospho-D-gluconate. D-Glucono-1,5-lactone 6-phosphate + H2O <=> 6-Phospho-D-gluconate (R02035, EC 3.1.1.31). Catalysed by 6-phosphogluconolactonase: PAS_chr1-1_0277, PAS_chr3_1126.
* 6-Phospho-D-gluconate <=> D-Ribulose 5-phosphate. 6-Phospho-D-gluconate + NADP+ <=> D-Ribulose 5-phosphate + CO2 + NADPH + H+ (R01528, EC 1.1.1.44). Catalysed by 6-phosphogluconate dehydrogenase: PAS_chr3_0277.
* 6-Phospho-D-gluconate <=> D-Ribulose 5-phosphate. 6-Phospho-D-gluconate + NAD+ <=> D-Ribulose 5-phosphate + CO2 + NADH + H+ (R10221, EC 1.1.1.343). Catalysed by 6-phosphogluconate dehydrogenase: PAS_chr3_0277.
* beta-D-Glucose 6-phosphate <=> D-Glucono-1,5-lactone 6-phosphate. beta-D-Glucose 6-phosphate + NAD+ <=> D-Glucono-1,5-lactone 6-phosphate + NADH + H+ (R10907, EC 1.1.1.363). Catalysed by glucose-6-phosphate 1-dehydrogenase: PAS_chr2-1_0308.
* alpha-D-Glucose 6-phosphate <=> beta-D-Fructose 6-phosphate (R02740, EC 5.3.1.9). Catalysed by glucose-6-phosphate isomerase: PAS_chr3_0456.
* alpha-D-Glucose 6-phosphate <=> D-Fructose 6-phosphate (R13199, EC 5.3.1.9). Catalysed by glucose-6-phosphate isomerase: PAS_chr3_0456.
* D-Glucose 1-phosphate <=> D-Glucose 6-phosphate (R08639, EC 5.4.2.2). Catalysed by phosphoglucomutase: PAS_chr1-4_0264, PAS_chr2-1_0771.
* D-Glucose 6-phosphate <=> D-Glucose. ATP + D-Glucose <=> ADP + D-Glucose 6-phosphate (R00299, EC 2.7.1.1). Catalysed by hexokinase: PAS_chr1-4_0447, PAS_chr1-4_0561, PAS_chr3_1192, PAS_chr4_0624.
* D-Gluconic acid <=> 6-Phospho-D-gluconate. ATP + D-Gluconic acid <=> ADP + 6-Phospho-D-gluconate (R01737, EC 2.7.1.12). Catalysed by gluconokinase: PAS_chr1-4_0669.
* D-Glucose 6-phosphate <=> D-Fructose 6-phosphate (R00771, EC 5.3.1.9). Catalysed by glucose-6-phosphate isomerase: PAS_chr3_0456.
* D-Glucose 6-phosphate <=> 1D-myo-Inositol 3-phosphate (R07324, EC 5.5.1.4). Catalysed by myo-inositol-1-phosphate synthase: PAS_chr2-2_0113.
* 1D-myo-Inositol 3-phosphate <=> myo-Inositol. 1D-myo-Inositol 3-phosphate + H2O <=> myo-Inositol + Orthophosphate (R01187, EC 3.1.3.25). Catalysed by myo-inositol-1(or 4)-monophosphatase: PAS_chr4_0730.
* Starch <=> D-Glucose 1-phosphate. Starch + Orthophosphate <=> Amylose + D-Glucose 1-phosphate (R02111, EC 2.4.1.1). Catalysed by glycogen phosphorylase: PAS_chr2-1_0173; glycogen debranching enzyme: PAS_chr2-2_0437.
* alpha,alpha-Trehalose <=> D-Glucose. alpha,alpha-Trehalose + H2O <=> 2 D-Glucose (R00010, EC 3.2.1.28). Catalysed by alpha,alpha-trehalase: PAS_chr4_0816; alpha,alpha-trehalase: PAS_chr4_0342.
* L-Homoserine <=> O-Succinyl-L-homoserine. Succinyl-CoA + L-Homoserine <=> CoA + O-Succinyl-L-homoserine (R01777, EC 2.3.1.46). Catalysed by homoserine O-acetyltransferase/O-succinyltransferase: PAS_chr4_0865.
* O-Succinyl-L-homoserine <=> Succinate + L-Cystathionine. O-Succinyl-L-homoserine + L-Cysteine <=> L-Cystathionine + Succinate (R03260, EC 2.5.1.48). Catalysed by cystathionine gamma-synthase: PAS_chr2-1_0752.
* Succinate <=> Succinyl-CoA. GTP + Succinate + CoA <=> GDP + Orthophosphate + Succinyl-CoA (R00432, EC 6.2.1.4). Catalysed by succinyl-CoA synthetase alpha subunit: PAS_chr3_0831; succinyl-CoA synthetase beta subunit: PAS_chr2-2_0407.
* Succinate <=> Succinyl-CoA. ITP + Succinate + CoA <=> IDP + Orthophosphate + Succinyl-CoA (R00727, EC 6.2.1.4). Catalysed by succinyl-CoA synthetase alpha subunit: PAS_chr3_0831; succinyl-CoA synthetase beta subunit: PAS_chr2-2_0407.
* Succinate <=> Fumarate. Quinone + Succinate <=> Hydroquinone + Fumarate (R02164, EC 1.3.5.1). Catalysed by succinate dehydrogenase (ubiquinone) flavoprotein subunit: PAS_chr4_0733; succinate dehydrogenase (ubiquinone) iron-sulfur subunit: PAS_chr3_1111; succinate dehydrogenase (ubiquinone) cytochrome b560 subunit: PAS_chr1-4_0487; succinate dehydrogenase (ubiquinone) membrane anchor subunit: PAS_chr2-2_0283, PAS_chr3_0424.
* L-Threonine <=> Glycine. L-Threonine <=> Glycine + Acetaldehyde (R00751, EC 4.1.2.48). Catalysed by threonine aldolase: PAS_chr4_0112.
* L-Threonine <=> 2-Oxobutanoate. L-Threonine <=> 2-Oxobutanoate + Ammonia (R00996, EC 4.3.1.19). Catalysed by threonine dehydratase: PAS_chr1-4_0243; L-serine/L-threonine ammonia-lyase: PAS_chr2-2_0408.
* Fe-coproporphyrin III <=> Coproporphyrin III. Fe-coproporphyrin III + 2 H+ <=> Coproporphyrin III + Fe2+ (R11329, EC 4.99.1.9). Catalysed by protoporphyrin/coproporphyrin ferrochelatase: PAS_chr3_0264.
* Aminofructose 6-phosphate <=> Iminoerythrose 4-phosphate. Aminofructose 6-phosphate + D-Ribose 5-phosphate <=> Iminoerythrose 4-phosphate + Sedoheptulose 7-phosphate (R06590, EC 2.2.1.1). Catalysed by transketolase: PAS_chr1-4_0150.
* Cadaverine <=> 5-Aminopentanal. Cadaverine + H2O + Oxygen <=> 5-Aminopentanal + Ammonia + Hydrogen peroxide (R06740, EC 1.4.3.21). Catalysed by primary-amine oxidase: PAS_chr1-4_0441, PAS_chr2-1_0307, PAS_chr4_0621.
* AMP <=> ADP. ADP + H2O <=> AMP + Orthophosphate (R00122, EC 3.6.1.5). Catalysed by Golgi apyrase: PAS_chr1-1_0063, PAS_chr2-2_0017.
* AMP <=> ADP. ATP + AMP <=> 2 ADP (R00127, EC 2.7.4.3). Catalysed by adenylate kinase: PAS_chr3_0257; adenylate kinase: PAS_chr2-1_0493.
* AMP <=> IMP. AMP + H2O <=> IMP + Ammonia (R00181, EC 3.5.4.6). Catalysed by AMP deaminase: PAS_c121_0009.
* IMP <=> 1-(5'-Phosphoribosyl)-5-formamido-4-imidazolecarboxamide. IMP + H2O <=> 1-(5'-Phosphoribosyl)-5-formamido-4-imidazolecarboxamide (R01127, EC 3.5.4.10). Catalysed by phosphoribosylaminoimidazolecarboxamide formyltransferase / IMP cyclohydrolase: PAS_chr2-1_0660.
* Xanthosine 5'-phosphate <=> Xanthine. Xanthosine 5'-phosphate + Diphosphate <=> Xanthine + 5-Phospho-alpha-D-ribose 1-diphosphate (R02142, EC 2.4.2.8). Catalysed by hypoxanthine phosphoribosyltransferase: PAS_chr3_0887.
* Xanthosine 5'-phosphate <=> Xanthosine. Xanthosine 5'-phosphate + H2O <=> Xanthosine + Orthophosphate (R02719, EC 3.1.3.5). Catalysed by 5'/3'-nucleotidase: PAS_chr2-1_0685.
* Xanthosine <=> Xanthine. Xanthosine + Orthophosphate <=> Xanthine + alpha-D-Ribose 1-phosphate (R02297, EC 2.4.2.1). Catalysed by purine-nucleoside phosphorylase: PAS_chr1-1_0132.
* AMP <=> ADP. Nucleoside triphosphate + AMP <=> NDP + ADP (R00333, EC 2.7.4.10). Catalysed by nucleoside-triphosphate--adenylate kinase: PAS_chr2-1_0111.
* L-Asparagine <=> L-Aspartate. L-Asparagine + H2O <=> L-Aspartate + Ammonia (R00485, EC 3.5.1.1). Catalysed by L-asparaginase: PAS_chr2-2_0481, PAS_chr3_0591.
* Sulfate <=> Adenylyl sulfate. ATP + Sulfate <=> Diphosphate + Adenylyl sulfate (R00529, EC 2.7.7.4). Catalysed by sulfate adenylyltransferase: PAS_chr1-4_0253.
* L-Asparagine <=> L-Aspartate. ATP + L-Aspartate + L-Glutamine + H2O <=> AMP + Diphosphate + L-Asparagine + L-Glutamate (R00578, EC 6.3.5.4). Catalysed by asparagine synthase (glutamine-hydrolysing): PAS_chr3_0675.
* Ethanol <=> Acetaldehyde. Ethanol + NADP+ <=> Acetaldehyde + NADPH + H+ (R00746, EC 1.1.1.2). Catalysed by alcohol dehydrogenase (NADP+): PAS_chr1-1_0357, PAS_chr4_0576.
* Ethanol <=> Acetaldehyde. Ethanol + NAD+ <=> Acetaldehyde + NADH + H+ (R00754, EC 1.1.1.1). Catalysed by S-(hydroxymethyl)glutathione dehydrogenase / alcohol dehydrogenase: PAS_chr3_1028; alcohol dehydrogenase, propanol-preferring: PAS_chr2-1_0472.
* 5-Phosphoribosylamine <=> 5-Phospho-alpha-D-ribose 1-diphosphate. 5-Phosphoribosylamine + Diphosphate + L-Glutamate <=> L-Glutamine + 5-Phospho-alpha-D-ribose 1-diphosphate + H2O (R01072, EC 2.4.2.14). Catalysed by amidophosphoribosyltransferase: PAS_chr1-1_0430.
* L-Leucine <=> 4-Methyl-2-oxopentanoate. L-Leucine + 2-Oxoglutarate <=> 4-Methyl-2-oxopentanoate + L-Glutamate (R01090, EC 2.6.1.42). Catalysed by branched-chain amino acid aminotransferase: PAS_chr4_0248.
* Butanoyl-CoA <=> Crotonoyl-CoA. Butanoyl-CoA + FAD <=> FADH2 + Crotonoyl-CoA (R01175, EC 1.3.3.6). Catalysed by acyl-CoA oxidase: PAS_chr1-4_0538.
* beta-D-Glucose <=> beta-D-Glucose 6-phosphate. ATP + beta-D-Glucose <=> ADP + beta-D-Glucose 6-phosphate (R01600, EC 2.7.1.1). Catalysed by hexokinase: PAS_chr1-4_0447, PAS_chr1-4_0561, PAS_chr3_1192, PAS_chr4_0624.
* Apo-[acyl-carrier protein] <=> Acyl-carrier protein. CoA + Apo-[acyl-carrier protein] <=> Adenosine 3',5'-bisphosphate + Acyl-carrier protein (R01625, EC 2.7.8.7). Catalysed by holo-[acyl-carrier protein] synthase: PAS_chr1-3_0190.
* alpha-D-Glucose <=> alpha-D-Glucose 6-phosphate. ATP + alpha-D-Glucose <=> ADP + alpha-D-Glucose 6-phosphate (R01786, EC 2.7.1.1). Catalysed by hexokinase: PAS_chr1-4_0447, PAS_chr1-4_0561, PAS_chr3_1192, PAS_chr4_0624.
* Homoisocitrate <=> 2-Oxoadipate. Homoisocitrate + NAD+ <=> 2-Oxoadipate + CO2 + NADH + H+ (R01934, EC 1.1.1.87). Catalysed by homoisocitrate dehydrogenase: PAS_chr2-2_0168.
* 2-Hexaprenyl-3-methyl-5-hydroxy-6-methoxy-1,4-benzoquinone <=> Ubiquinone-6. 2-Hexaprenyl-3-methyl-5-hydroxy-6-methoxy-1,4-benzoquinone + S-Adenosyl-L-methionine <=> Ubiquinone-6 + S-Adenosyl-L-homocysteine (R02175, EC 2.1.1.64). Catalysed by polyprenyldihydroxybenzoate methyltransferase / 3-demethylubiquinol 3-O-methyltransferase: PAS_chr3_0169.
* N-Acetylornithine <=> N-Acetyl-L-glutamate 5-semialdehyde. N-Acetylornithine + 2-Oxoglutarate <=> N-Acetyl-L-glutamate 5-semialdehyde + L-Glutamate (R02283, EC 2.6.1.11). Catalysed by acetylornithine aminotransferase: PAS_chr4_0645.
* Prunasin <=> Mandelonitrile. Prunasin + H2O <=> Mandelonitrile + D-Glucose (R02558, EC 3.2.1.21). Catalysed by beta-glucosidase: PAS_chr4_0013.
* Prunasin <=> Amygdalin. Prunasin + D-Glucose <=> Amygdalin + H2O (R02985, EC 3.2.1.21). Catalysed by beta-glucosidase: PAS_chr4_0013.
* 5-Phosphoribosylamine <=> 5'-Phosphoribosylglycinamide. ATP + 5-Phosphoribosylamine + Glycine <=> ADP + Orthophosphate + 5'-Phosphoribosylglycinamide (R04144, EC 6.3.4.13). Catalysed by phosphoribosylamine--glycine ligase / phosphoribosylformylglycinamidine cyclo-ligase: PAS_chr3_0770.
* 5'-Phosphoribosylglycinamide <=> 5'-Phosphoribosyl-N-formylglycinamide. 10-Formyltetrahydrofolate + 5'-Phosphoribosylglycinamide <=> Tetrahydrofolate + 5'-Phosphoribosyl-N-formylglycinamide (R04325, EC 2.1.2.2). Catalysed by phosphoribosylglycinamide formyltransferase: PAS_chr2-1_0121.
* 5'-Phosphoribosyl-N-formylglycinamide <=> 2-(Formamido)-N1-(5'-phosphoribosyl)acetamidine. ATP + 5'-Phosphoribosyl-N-formylglycinamide + L-Glutamine + H2O <=> ADP + Orthophosphate + 2-(Formamido)-N1-(5'-phosphoribosyl)acetamidine + L-Glutamate (R04463, EC 6.3.5.3). Catalysed by phosphoribosylformylglycinamidine synthase: PAS_chr1-4_0551.
* 2-(Formamido)-N1-(5'-phosphoribosyl)acetamidine <=> Aminoimidazole ribotide. ATP + 2-(Formamido)-N1-(5'-phosphoribosyl)acetamidine <=> ADP + Orthophosphate + Aminoimidazole ribotide (R04208, EC 6.3.3.1). Catalysed by phosphoribosylamine--glycine ligase / phosphoribosylformylglycinamidine cyclo-ligase: PAS_chr3_0770.
* 1-(5-Phospho-D-ribosyl)-5-amino-4-imidazolecarboxylate <=> Aminoimidazole ribotide. 1-(5-Phospho-D-ribosyl)-5-amino-4-imidazolecarboxylate <=> Aminoimidazole ribotide + CO2 (R04209, EC 4.1.1.21). Catalysed by phosphoribosylaminoimidazole carboxylase: PAS_chr3_0085.
* 1-(5-Phospho-D-ribosyl)-5-amino-4-imidazolecarboxylate <=> 1-(5'-Phosphoribosyl)-5-amino-4-(N-succinocarboxamide)-imidazole. ATP + 1-(5-Phospho-D-ribosyl)-5-amino-4-imidazolecarboxylate + L-Aspartate <=> ADP + Orthophosphate + 1-(5'-Phosphoribosyl)-5-amino-4-(N-succinocarboxamide)-imidazole (R04591, EC 6.3.2.6). Catalysed by phosphoribosylaminoimidazole-succinocarboxamide synthase: PAS_chr1-4_0450.
* 1-(5'-Phosphoribosyl)-5-amino-4-(N-succinocarboxamide)-imidazole <=> 1-(5'-Phosphoribosyl)-5-amino-4-imidazolecarboxamide. 1-(5'-Phosphoribosyl)-5-amino-4-(N-succinocarboxamide)-imidazole <=> Fumarate + 1-(5'-Phosphoribosyl)-5-amino-4-imidazolecarboxamide (R04559, EC 4.3.2.2). Catalysed by adenylosuccinate lyase: PAS_chr2-2_0329.
* 1-(5'-Phosphoribosyl)-5-amino-4-imidazolecarboxamide <=> 1-(5'-Phosphoribosyl)-5-formamido-4-imidazolecarboxamide. 10-Formyltetrahydrofolate + 1-(5'-Phosphoribosyl)-5-amino-4-imidazolecarboxamide <=> Tetrahydrofolate + 1-(5'-Phosphoribosyl)-5-formamido-4-imidazolecarboxamide (R04560, EC 2.1.2.3). Catalysed by phosphoribosylaminoimidazolecarboxamide formyltransferase / IMP cyclohydrolase: PAS_chr2-1_0660.
* Homoisocitrate <=> (Z)-But-1-ene-1,2,4-tricarboxylate. Homoisocitrate <=> (Z)-But-1-ene-1,2,4-tricarboxylate + H2O (R04371, EC 4.2.1.36). Catalysed by homoaconitate hydratase: PAS_chr4_0795.
* Lathosterol <=> 7-Dehydrocholesterol. Lathosterol + 2 Ferrocytochrome b5 + Oxygen + 2 H+ <=> 7-Dehydrocholesterol + 2 Ferricytochrome b5 + 2 H2O (R07215, EC 1.14.19.20). Catalysed by Delta7-sterol 5-desaturase: PAS_chr1-4_0367.
* 1,7-Dimethylxanthine <=> 1,7-Dimethyluric acid. 1,7-Dimethylxanthine + Oxygen + H2O <=> 1,7-Dimethyluric acid + Hydrogen peroxide (R07977, EC 1.17.3.2). Catalysed by xanthine dehydrogenase/oxidase: PAS_chr2-2_0112.
* Very-long-chain (3R)-3-hydroxyacyl-CoA <=> Very-long-chain 3-oxoacyl-CoA. Very-long-chain (3R)-3-hydroxyacyl-CoA + NADP+ <=> Very-long-chain 3-oxoacyl-CoA + NADPH + H+ (R10826, EC 1.1.1.330). Catalysed by 17beta-estradiol 17-dehydrogenase / very-long-chain 3-oxoacyl-CoA reductase: PAS_chr4_0368.
* Very-long-chain (3R)-3-hydroxyacyl-CoA <=> Very-long-chain trans-2,3-dehydroacyl-CoA. Very-long-chain (3R)-3-hydroxyacyl-CoA <=> Very-long-chain trans-2,3-dehydroacyl-CoA + H2O (R10827, EC 4.2.1.134). Catalysed by very-long-chain (3R)-3-hydroxyacyl-CoA dehydratase: PAS_chr3_0222.
* Very-long-chain trans-2,3-dehydroacyl-CoA <=> Very-long-chain acyl-CoA. Very-long-chain acyl-CoA + NADP+ <=> Very-long-chain trans-2,3-dehydroacyl-CoA + NADPH + H+ (R10828, EC 1.3.1.93). Catalysed by very-long-chain enoyl-CoA reductase: PAS_chr4_0780.
* UDP-glucose <=> D-Glucose 1-phosphate. UTP + D-Glucose 1-phosphate <=> Diphosphate + UDP-glucose (R00289, EC 2.7.7.9). Catalysed by UTP--glucose-1-phosphate uridylyltransferase: PAS_chr1-3_0122.
* UDP-glucose <=> Amylose. UDP-glucose + Amylose <=> UDP + Amylose (R00292, EC 2.4.1.11). Catalysed by glycogen synthase: PAS_chr3_0781; glycogenin: PAS_chr4_0847.
* D-Fructose <=> D-Fructose 6-phosphate. ATP + D-Fructose <=> ADP + D-Fructose 6-phosphate (R00760, EC 2.7.1.1). Catalysed by hexokinase: PAS_chr1-4_0447, PAS_chr1-4_0561, PAS_chr3_1192, PAS_chr4_0624.
* UDP-glucose <=> alpha,alpha'-Trehalose 6-phosphate. UDP-glucose + alpha-D-Glucose 6-phosphate <=> UDP + alpha,alpha'-Trehalose 6-phosphate (R02737, EC 2.4.1.15). Catalysed by trehalose 6-phosphate synthase: PAS_c131_0017; trehalose 6-phosphate synthase/phosphatase: PAS_chr1-3_0054.
* alpha,alpha'-Trehalose 6-phosphate <=> alpha,alpha-Trehalose. alpha,alpha'-Trehalose 6-phosphate + H2O <=> alpha,alpha-Trehalose + Orthophosphate (R02778, EC 3.1.3.12). Catalysed by trehalose 6-phosphate synthase/phosphatase: PAS_chr1-3_0054.
* Episterol + 2 Ferrocytochrome b5 + Oxygen + 2 H+ <=> 5,7,24(28)-Ergostatrienol + 2 Ferricytochrome b5 + 2 H2O (R07505). Catalysed by Delta7-sterol 5-desaturase: PAS_chr1-4_0367.
* Enzyme N6-(dihydrolipoyl)lysine + NAD+ <=> Enzyme N6-(lipoyl)lysine + NADH + H+ (R07618, EC 1.8.1.4). Catalysed by dihydrolipoyl dehydrogenase: PAS_chr2-2_0048.

Other genes on the map:
* PAS_chr3_0188: Major of three pyruvate decarboxylase isozymes [K01568; EC 4.1.1.1]
* PAS_chr4_0146: hypothetical protein [K20247; EC 4.4.1.36]
* PAS_chr2-1_0739: Regulatory subunit of trehalose-6-phosphate synthase/phosphatase complex [K22337]

The pathway described above: Biosynthesis of secondary metabolites - Komagataella phaffii
KEGG pathway ppa01110

Modules complete in this genome:
* Valine/isoleucine biosynthesis, pyruvate => valine / 2-oxobutanoate => isoleucine (M00019)
* Shikimate pathway, phosphoenolpyruvate + erythrose-4P => chorismate (M00022)
* Tryptophan biosynthesis, chorismate => tryptophan (M00023)
* Phenylalanine biosynthesis, chorismate => phenylpyruvate => phenylalanine (M00024)
* C10-C20 isoprenoid biosynthesis, non-plant eukaryotes (M00367)
* Histidine biosynthesis, PRPP => histidine (M00026)
* Glyoxylate cycle (M00012)
* Ergocalciferol biosynthesis, FPP => ergosterol/ergocalciferol (M00102)
* Threonine biosynthesis, aspartate => homoserine => threonine (M00018)
* C5 isoprenoid biosynthesis, mevalonate pathway (M00095)
* Leucine biosynthesis, 2-oxoisovalerate => 2-oxoisocaproate (M00432)
* Heme biosynthesis, animals and fungi, glycine => heme (M00868)

Related pathways:
* Glycolysis / Gluconeogenesis; Citrate cycle (TCA cycle); Pentose phosphate pathway; Ascorbate and aldarate metabolism; Steroid biosynthesis; Ubiquinone and other terpenoid-quinone biosynthesis; Arginine biosynthesis; Purine metabolism; Caffeine metabolism; Alanine, aspartate and glutamate metabolism; Glycine, serine and threonine metabolism; Monobactam biosynthesis; Cysteine and methionine metabolism; Valine, leucine and isoleucine degradation; Valine, leucine and isoleucine biosynthesis; Lysine biosynthesis; Carbapenem biosynthesis; Histidine metabolism; Tryptophan metabolism; Phenylalanine, tyrosine and tryptophan biosynthesis; Phosphonate and phosphinate metabolism; Cyanoamino acid metabolism; Starch and sucrose metabolism; Glycerophospholipid metabolism; alpha-Linolenic acid metabolism; Glyoxylate and dicarboxylate metabolism; Butanoate metabolism; Riboflavin metabolism; Pantothenate and CoA biosynthesis; Porphyrin metabolism; Terpenoid backbone biosynthesis; Sesquiterpenoid and triterpenoid biosynthesis; Biosynthesis of various plant secondary metabolites
